One subsystem of AGORA2 Escherichia coli O104 H4 str Ec12 0466, a genome-scale metabolic model of Escherichia coli O104 H4 str Ec12 0466, version 2.01: 1159 reactions (part 4 of 6).

reaction | equation | compartment | EC | gene rule | PMID
Glycine betaine transport via ABC system, periplasmatic | ATP [cytosol] + glycine betaine [periplasm] + Water [cytosol] -> ADP [cytosol] + glycine betaine [cytosol] + proton [cytosol] + hydrogenphosphate [cytosol] | several | - | - | -
Glycine betaine transport via proton symport, reversible, periplasmatic | glycine betaine [periplasm] + proton [periplasm] <-> glycine betaine [cytosol] + proton [cytosol] | several | - | - | -
Glycerol 3-phosphate diffusion extracellular to periplasm | Glycerol 3-phosphate [extracellular space] <-> Glycerol 3-phosphate [periplasm] | several | - | - | -
sn-Glycerol 3-phosphate transport via ABC system, periplasmatic | ATP [cytosol] + Glycerol 3-phosphate [periplasm] + Water [cytosol] -> ADP [cytosol] + Glycerol 3-phosphate [cytosol] + proton [cytosol] + hydrogenphosphate [cytosol] | several | 3.6.3.20 | - | -
glycerol-3-phosphate transport in via proton symport irreversible, periplasmatic | Glycerol 3-phosphate [periplasm] + proton [periplasm] -> Glycerol 3-phosphate [cytosol] + proton [cytosol] | several | - | - | -
glycolate diffusion extracellular to periplasm | glycolate [extracellular space] <-> glycolate [periplasm] | several | - | - | -
glycolate transport via proton symport, reversible, periplasmatic | glycolate [periplasm] + proton [periplasm] <-> glycolate [cytosol] + proton [cytosol] | several | - | - | -
Gly-Cys diffusion extracellular to periplasm | Gly-Cys [extracellular space] <-> Gly-Cys [periplasm] | several | - | - | -
Gly-Cys ABC transporter, periplasmatic | ATP [cytosol] + Gly-Cys [periplasm] + Water [cytosol] -> ADP [cytosol] + Gly-Cys [cytosol] + proton [cytosol] + hydrogenphosphate [cytosol] | several | - | - | -
Glycerol diffusion extracellular to periplasm | Glycerol [extracellular space] <-> Glycerol [periplasm] | several | - | - | -
Glycerol Transport via Channel, periplasmatic | Glycerol [cytosol] <-> Glycerol [periplasm] | several | - | - | -
Glycyl-L-glutamine diffusion extracellular to periplasm | Glycyl-L-glutamine [extracellular space] <-> Glycyl-L-glutamine [periplasm] | several | - | - | -
Glycyl-L-glutamine transport via ABC system, periplasmatic | ATP [cytosol] + Glycyl-L-glutamine [periplasm] + Water [cytosol] -> ADP [cytosol] + Glycyl-L-glutamine [cytosol] + proton [cytosol] + hydrogenphosphate [cytosol] | several | - | - | -
Glycyl-L-glutamate diffusion extracellular to periplasm | Glycyl-L-glutamate [extracellular space] <-> Glycyl-L-glutamate [periplasm] | several | - | - | -
Glycyl-L-glutamate transport via ABC system, periplasmatic | ATP [cytosol] + Glycyl-L-glutamate [periplasm] + Water [cytosol] -> ADP [cytosol] + Glycyl-L-glutamate [cytosol] + proton [cytosol] + hydrogenphosphate [cytosol] | several | - | - | -
Glycylleucine diffusion extracellular to periplasm | Glycylleucine [extracellular space] <-> Glycylleucine [periplasm] | several | - | - | -
Transport of Glycylleucine by the Apical Pept1 Amino Acid Transporters, periplasmatic | Glycylleucine [periplasm] + proton [periplasm] -> Glycylleucine [cytosol] + proton [cytosol] | several | - | - | -
Glycyl-L-methionine diffusion extracellular to periplasm | Glycyl-L-methionine [extracellular space] <-> Glycyl-L-methionine [periplasm] | several | - | - | -
Glycyl-L-methionine transport via ABC system, periplasmatic | ATP [cytosol] + Glycyl-L-methionine [periplasm] + Water [cytosol] -> ADP [cytosol] + Glycyl-L-methionine [cytosol] + proton [cytosol] + hydrogenphosphate [cytosol] | several | - | - | -
Glycylphenylalanine diffusion extracellular to periplasm | Glycylphenylalanine [extracellular space] <-> Glycylphenylalanine [periplasm] | several | - | - | -
Glycyl-L-phenylalanine transport via ABC system, periplasmatic | ATP [cytosol] + Glycylphenylalanine [periplasm] + Water [cytosol] -> ADP [cytosol] + Glycylphenylalanine [cytosol] + proton [cytosol] + hydrogenphosphate [cytosol] | several | - | - | -
Glycylproline diffusion extracellular to periplasm | Glycylproline [extracellular space] <-> Glycylproline [periplasm] | several | - | - | -
Glycyl-L-proline transport via ABC system, periplasmatic | ATP [cytosol] + Glycylproline [periplasm] + Water [cytosol] -> ADP [cytosol] + Glycylproline [cytosol] + proton [cytosol] + hydrogenphosphate [cytosol] | several | - | - | -
Glycyl-L-tyrosine diffusion extracellular to periplasm | Glycyl-L-tyrosine [extracellular space] <-> Glycyl-L-tyrosine [periplasm] | several | - | - | -
Glycyl-L-tyrosine transport via ABC system, periplasmatic | ATP [cytosol] + Glycyl-L-tyrosine [periplasm] + Water [cytosol] -> ADP [cytosol] + Glycyl-L-tyrosine [cytosol] + proton [cytosol] + hydrogenphosphate [cytosol] | several | - | - | -
Glycine diffusion extracellular to periplasm | Glycine [extracellular space] <-> Glycine [periplasm] | several | - | - | -
Glycine Reversible Transport via Proton Symport, periplasmatic | Glycine [periplasm] + proton [periplasm] <-> Glycine [cytosol] + proton [cytosol] | several | - | - | -
Gemfibrozil 1-O-Beta-Glucuronide diffusion extracellular to periplasm | Gemfibrozil 1-O-Beta-Glucuronide [extracellular space] <-> Gemfibrozil 1-O-Beta-Glucuronide [periplasm] | several | - | - | -
Glucuronate transport in via proton symport Gemfibrozil 1-O-Beta-Glucuronide, periplasmatic | Gemfibrozil 1-O-Beta-Glucuronide [periplasm] + proton [periplasm] -> Gemfibrozil 1-O-Beta-Glucuronide [cytosol] + proton [cytosol] | several | - | - | -
M3 Glucuronide diffusion extracellular to periplasm | M3 Glucuronide [extracellular space] <-> M3 Glucuronide [periplasm] | several | - | - | -
Glucuronate transport in via proton symport M3 Glucuronide, periplasmatic | M3 Glucuronide [periplasm] + proton [periplasm] -> M3 Glucuronide [cytosol] + proton [cytosol] | several | - | - | -
beta-glucuronidase reaction product export Gemfibrozil M3 (Benzoic Acid Metabolite), periplasmatic | Gemfibrozil M3 (Benzoic Acid Metabolite) [cytosol] -> Gemfibrozil M3 (Benzoic Acid Metabolite) [periplasm] | several | - | - | -
Gemfibrozil M3 (Benzoic Acid Metabolite) diffusion extracellular to periplasm | Gemfibrozil M3 (Benzoic Acid Metabolite) [extracellular space] <-> Gemfibrozil M3 (Benzoic Acid Metabolite) [periplasm] | several | - | - | -
M2 Glucuronide diffusion extracellular to periplasm | M2 Glucuronide [extracellular space] <-> M2 Glucuronide [periplasm] | several | - | - | -
Glucuronate transport in via proton symport M2 Glucuronide, periplasmatic | M2 Glucuronide [periplasm] + proton [periplasm] -> M2 Glucuronide [cytosol] + proton [cytosol] | several | - | - | -
beta-glucuronidase reaction product export Gemfibrozil M2 (Benzyl Alcohol Metabolite), periplasmatic | Gemfibrozil M2 (Benzyl Alcohol Metabolite) [cytosol] -> Gemfibrozil M2 (Benzyl Alcohol Metabolite) [periplasm] | several | - | - | -
Gemfibrozil M2 (Benzyl Alcohol Metabolite) diffusion extracellular to periplasm | Gemfibrozil M2 (Benzyl Alcohol Metabolite) [extracellular space] <-> Gemfibrozil M2 (Benzyl Alcohol Metabolite) [periplasm] | several | - | - | -
M1 Glucuronide diffusion extracellular to periplasm | M1 Glucuronide [extracellular space] <-> M1 Glucuronide [periplasm] | several | - | - | -
Glucuronate transport in via proton symport M1 Glucuronide, periplasmatic | M1 Glucuronide [periplasm] + proton [periplasm] -> M1 Glucuronide [cytosol] + proton [cytosol] | several | - | - | -
beta-glucuronidase reaction product export Gemfibrozil M1 (4-Ring Hydroxylated Metabolite), periplasmatic | Gemfibrozil M1 (4-Ring Hydroxylated Metabolite) [cytosol] -> Gemfibrozil M1 (4-Ring Hydroxylated Metabolite) [periplasm] | several | - | - | -
Gemfibrozil M1 (4-Ring Hydroxylated Metabolite) diffusion extracellular to periplasm | Gemfibrozil M1 (4-Ring Hydroxylated Metabolite) [extracellular space] <-> Gemfibrozil M1 (4-Ring Hydroxylated Metabolite) [periplasm] | several | - | - | -
beta-glucuronidase reaction product export Gemfibrozil, periplasmatic | Gemfibrozil [cytosol] -> Gemfibrozil [periplasm] | several | - | - | -
Gemfibrozil diffusion extracellular to periplasm | Gemfibrozil [extracellular space] <-> Gemfibrozil [periplasm] | several | - | - | -
Guanosine diffusion extracellular to periplasm | Guanosine [extracellular space] <-> Guanosine [periplasm] | several | - | - | -
Guanosine Transport in via Proton Symport Reversible, periplasmatic | Guanosine [periplasm] + proton [periplasm] <-> Guanosine [cytosol] + proton [cytosol] | several | - | - | -
glucuronide-thiomethyl-acetaminophen conjugate diffusion extracellular to periplasm | glucuronide-thiomethyl-acetaminophen conjugate [extracellular space] <-> glucuronide-thiomethyl-acetaminophen conjugate [periplasm] | several | - | - | -
Glucuronate transport in via proton symport glucuronide-thiomethyl-acetaminophen conjugate, periplasmatic | glucuronide-thiomethyl-acetaminophen conjugate [periplasm] + proton [periplasm] -> glucuronide-thiomethyl-acetaminophen conjugate [cytosol] + proton [cytosol] | several | - | - | -
Water diffusion extracellular to periplasm | Water [extracellular space] <-> Water [periplasm] | several | - | - | -
H2O Transport via Diffusion, periplasmatic | Water [periplasm] <-> Water [cytosol] | several | - | - | -
hydrogen transport, periplasmatic | Hydrogen [cytosol] <-> Hydrogen [periplasm] | several | - | - | -
Hydrogen diffusion extracellular to periplasm | Hydrogen [extracellular space] <-> Hydrogen [periplasm] | several | - | - | -
Hexadecanoate (n-C16:0) diffusion extracellular to periplasm | Hexadecanoate (n-C16:0) [extracellular space] <-> Hexadecanoate (n-C16:0) [periplasm] | several | - | - | -
Hexadecanoate transport via proton symport, periplasmatic | proton [periplasm] + Hexadecanoate (n-C16:0) [periplasm] -> proton [cytosol] + Hexadecanoate (n-C16:0) [cytosol] | several | - | - | -
hexanesulfonate diffusion extracellular to periplasm | hexanesulfonate [extracellular space] <-> hexanesulfonate [periplasm] | several | - | - | -
hexanesulfonate transport via ABC system, periplasmatic | ATP [cytosol] + Water [cytosol] + hexanesulfonate [periplasm] -> ADP [cytosol] + proton [cytosol] + hexanesulfonate [cytosol] + hydrogenphosphate [cytosol] | several | - | - | -
Mercury (Hg+2) ABC transporter, periplasmatic | ATP [cytosol] + Water [cytosol] + Hg2+ [cytosol] -> ADP [cytosol] + proton [cytosol] + Hg2+ [periplasm] + hydrogenphosphate [cytosol] | several | - | - | -
Hg2+ diffusion extracellular to periplasm | Hg2+ [extracellular space] <-> Hg2+ [periplasm] | several | - | - | -
L-histidine diffusion extracellular to periplasm | L-histidine [extracellular space] <-> L-histidine [periplasm] | several | - | - | -
Transport of L-Histidine by Y+ Transporter, periplasmatic | L-histidine [cytosol] <-> L-histidine [periplasm] | several | - | - | -
L-histidine transport via ABC system, periplasmatic | ATP [cytosol] + Water [cytosol] + L-histidine [periplasm] -> ADP [cytosol] + proton [cytosol] + L-histidine [cytosol] + hydrogenphosphate [cytosol] | several | 3.6.3.21 | - | -
L histidine transport in via proton symport, periplasmatic | proton [periplasm] + L-histidine [periplasm] -> proton [cytosol] + L-histidine [cytosol] | several | - | - | -
Hesperetin 3,7-Diglucuronide diffusion extracellular to periplasm | Hesperetin 3,7-Diglucuronide [extracellular space] <-> Hesperetin 3,7-Diglucuronide [periplasm] | several | - | - | -
Glucuronate transport in via proton symport Hesperetin 3 7-Diglucuronide, periplasmatic | proton [periplasm] + Hesperetin 3,7-Diglucuronide [periplasm] -> proton [cytosol] + Hesperetin 3,7-Diglucuronide [cytosol] | several | - | - | -
Hesperetin 3-O-Glucuronide 7-Sulfate diffusion extracellular to periplasm | Hesperetin 3-O-Glucuronide 7-Sulfate [extracellular space] <-> Hesperetin 3-O-Glucuronide 7-Sulfate [periplasm] | several | - | - | -
Glucuronate transport in via proton symport Hesperetin 3-O-Glucuronide 7-Sulfate, periplasmatic | proton [periplasm] + Hesperetin 3-O-Glucuronide 7-Sulfate [periplasm] -> proton [cytosol] + Hesperetin 3-O-Glucuronide 7-Sulfate [cytosol] | several | - | - | -
Hesperetin 3-O-Glucuronide (Aglycone Of Hesperidin) diffusion extracellular to periplasm | Hesperetin 3-O-Glucuronide (Aglycone Of Hesperidin) [extracellular space] <-> Hesperetin 3-O-Glucuronide (Aglycone Of Hesperidin) [periplasm] | several | - | - | -
Glucuronate transport in via proton symport Hesperetin 3-O-Glucuronide (Aglycone Of Hesperidin), periplasmatic | proton [periplasm] + Hesperetin 3-O-Glucuronide (Aglycone Of Hesperidin) [periplasm] -> proton [cytosol] + Hesperetin 3-O-Glucuronide (Aglycone Of Hesperidin) [cytosol] | several | - | - | -
beta-glucuronidase reaction product export Hesperetin 3-O-Glucuronide (Aglycone Of Hesperidin), periplasmatic | Hesperetin 3-O-Glucuronide (Aglycone Of Hesperidin) [cytosol] -> Hesperetin 3-O-Glucuronide (Aglycone Of Hesperidin) [periplasm] | several | - | - | -
beta-glucuronidase reaction product export Hesperetin 3-O-Sulfate, periplasmatic | Hesperetin 3-O-Sulfate [cytosol] -> Hesperetin 3-O-Sulfate [periplasm] | several | - | - | -
Hesperetin 3-O-Sulfate diffusion extracellular to periplasm | Hesperetin 3-O-Sulfate [extracellular space] <-> Hesperetin 3-O-Sulfate [periplasm] | several | - | - | -
Hesperetin 7-O-Glucuronide 3-Sulfate diffusion extracellular to periplasm | Hesperetin 7-O-Glucuronide 3-Sulfate [extracellular space] <-> Hesperetin 7-O-Glucuronide 3-Sulfate [periplasm] | several | - | - | -
Glucuronate transport in via proton symport Hesperetin 7-O-Glucuronide 3-Sulfate, periplasmatic | proton [periplasm] + Hesperetin 7-O-Glucuronide 3-Sulfate [periplasm] -> proton [cytosol] + Hesperetin 7-O-Glucuronide 3-Sulfate [cytosol] | several | - | - | -
Hesperetin 7-O-Glucuronide (Aglycone Of Hesperidin) diffusion extracellular to periplasm | Hesperetin 7-O-Glucuronide (Aglycone Of Hesperidin) [extracellular space] <-> Hesperetin 7-O-Glucuronide (Aglycone Of Hesperidin) [periplasm] | several | - | - | -
Glucuronate transport in via proton symport Hesperetin 7-O-Glucuronide (Aglycone Of Hesperidin), periplasmatic | proton [periplasm] + Hesperetin 7-O-Glucuronide (Aglycone Of Hesperidin) [periplasm] -> proton [cytosol] + Hesperetin 7-O-Glucuronide (Aglycone Of Hesperidin) [cytosol] | several | - | - | -
beta-glucuronidase reaction product export Hesperetin 7-O-Glucuronide (Aglycone Of Hesperidin), periplasmatic | Hesperetin 7-O-Glucuronide (Aglycone Of Hesperidin) [cytosol] -> Hesperetin 7-O-Glucuronide (Aglycone Of Hesperidin) [periplasm] | several | - | - | -
beta-glucuronidase reaction product export Hesperetin 7-O-Sulfate, periplasmatic | Hesperetin 7-O-Sulfate [cytosol] -> Hesperetin 7-O-Sulfate [periplasm] | several | - | - | -
Hesperetin 7-O-Sulfate diffusion extracellular to periplasm | Hesperetin 7-O-Sulfate [extracellular space] <-> Hesperetin 7-O-Sulfate [periplasm] | several | - | - | -
beta-glucuronidase reaction product export Hesperetin, periplasmatic | Hesperetin [cytosol] -> Hesperetin [periplasm] | several | - | - | -
Hesperetin diffusion extracellular to periplasm | Hesperetin [extracellular space] <-> Hesperetin [periplasm] | several | - | - | -
Hypoxanthine diffusion extracellular to periplasm | Hypoxanthine [extracellular space] <-> Hypoxanthine [periplasm] | several | - | - | -
Hypoxanthine transport irreversible, periplasmatic | Hypoxanthine [periplasm] -> Hypoxanthine [cytosol] | several | - | - | -
proton diffusion extracellular to periplasm | proton [extracellular space] <-> proton [periplasm] | several | - | - | -
ibuprofen acyl glucuronide diffusion extracellular to periplasm | ibuprofen acyl glucuronide [extracellular space] <-> ibuprofen acyl glucuronide [periplasm] | several | - | - | -
Glucuronate transport in via proton symport ibuprofen acyl glucuronide, periplasmatic | proton [periplasm] + ibuprofen acyl glucuronide [periplasm] -> proton [cytosol] + ibuprofen acyl glucuronide [cytosol] | several | - | - | -
beta-glucuronidase reaction product export ibuprofen-S, periplasmatic | ibuprofen-S [cytosol] -> ibuprofen-S [periplasm] | several | - | - | -
ibuprofen-S diffusion extracellular to periplasm | ibuprofen-S [extracellular space] <-> ibuprofen-S [periplasm] | several | - | - | -
L-Idonate diffusion extracellular to periplasm | L-Idonate [extracellular space] <-> L-Idonate [periplasm] | several | - | - | -
L-idonate transport via proton symport, reversible, periplasmatic | proton [periplasm] + L-Idonate [periplasm] <-> proton [cytosol] + L-Idonate [cytosol] | several | 3.6.3 | - | -
L-isoleucine diffusion extracellular to periplasm | L-isoleucine [extracellular space] <-> L-isoleucine [periplasm] | several | - | - | -
L-isoleucine transport via ABC system, periplasmatic | ATP [cytosol] + Water [cytosol] + L-isoleucine [periplasm] -> ADP [cytosol] + proton [cytosol] + L-isoleucine [cytosol] + hydrogenphosphate [cytosol] | several | - | - | -
L-isoleucine reversible transport via proton symport, periplasmatic | proton [periplasm] + L-isoleucine [periplasm] <-> proton [cytosol] + L-isoleucine [cytosol] | several | - | - | -
Transport of L-Isoleucine  via Sodium Symport, periplasmatic | L-isoleucine [periplasm] + Sodium [periplasm] -> L-isoleucine [cytosol] + Sodium [cytosol] | several | - | - | -
Indomethacin Glucuronide diffusion extracellular to periplasm | Indomethacin Glucuronide [extracellular space] <-> Indomethacin Glucuronide [periplasm] | several | - | - | -
Glucuronate transport in via proton symport Indomethacin Glucuronide, periplasmatic | proton [periplasm] + Indomethacin Glucuronide [periplasm] -> proton [cytosol] + Indomethacin Glucuronide [cytosol] | several | - | - | -
beta-glucuronidase reaction product export Indomethacin, periplasmatic | Indomethacin [cytosol] -> Indomethacin [periplasm] | several | - | - | -
Indomethacin diffusion extracellular to periplasm | Indomethacin [extracellular space] <-> Indomethacin [periplasm] | several | - | - | -
indole-3-acetate diffusion extracellular to periplasm | indole-3-acetate [extracellular space] <-> indole-3-acetate [periplasm] | several | - | - | -
Indole-3-acetate transport in via proton symport reversible, periplasmatic | proton [periplasm] + indole-3-acetate [periplasm] <-> proton [cytosol] + indole-3-acetate [cytosol] | several | - | - | -
Indole diffusion extracellular to periplasm | Indole [extracellular space] <-> Indole [periplasm] | several | - | - | -
Indole transport via proton symport, reversible, periplasmatic | proton [periplasm] + Indole [periplasm] <-> proton [cytosol] + Indole [cytosol] | several | - | - | -
Inosine diffusion extracellular to periplasm | Inosine [extracellular space] <-> Inosine [periplasm] | several | - | - | -
Inosine Transport in via Proton Symport, Reversible, periplasmatic | proton [periplasm] + Inosine [periplasm] <-> proton [cytosol] + Inosine [cytosol] | several | - | - | -
Indanyl Glucuronide M1 diffusion extracellular to periplasm | Indanyl Glucuronide M1 [extracellular space] <-> Indanyl Glucuronide M1 [periplasm] | several | - | - | -
Glucuronate transport in via proton symport Indanyl Glucuronide M1, periplasmatic | proton [periplasm] + Indanyl Glucuronide M1 [periplasm] -> proton [cytosol] + Indanyl Glucuronide M1 [cytosol] | several | - | - | -
beta-glucuronidase reaction product export Indinavir, periplasmatic | Indinavir [cytosol] -> Indinavir [periplasm] | several | - | - | -
Indinavir diffusion extracellular to periplasm | Indinavir [extracellular space] <-> Indinavir [periplasm] | several | - | - | -
Isethionic acid diffusion extracellular to periplasm | Isethionic acid [extracellular space] <-> Isethionic acid [periplasm] | several | - | - | -
isethionate transport via ABC system, periplasmatic | ATP [cytosol] + Water [cytosol] + Isethionic acid [periplasm] -> ADP [cytosol] + proton [cytosol] + Isethionic acid [cytosol] + hydrogenphosphate [cytosol] | several | - | - | -
Isoniazid diffusion extracellular to periplasm | Isoniazid [extracellular space] <-> Isoniazid [periplasm] | several | - | - | -
Isoniazid permease, periplasmatic | Isoniazid [periplasm] <-> Isoniazid [cytosol] | several | - | - | -
Isosorbide 5-Mononitrate 2-Beta-D-Glucuronide diffusion extracellular to periplasm | Isosorbide 5-Mononitrate 2-Beta-D-Glucuronide [extracellular space] <-> Isosorbide 5-Mononitrate 2-Beta-D-Glucuronide [periplasm] | several | - | - | -
Glucuronate transport in via proton symport Isosorbide 5-Mononitrate 2-Beta-D-Glucuronide, periplasmatic | proton [periplasm] + Isosorbide 5-Mononitrate 2-Beta-D-Glucuronide [periplasm] -> proton [cytosol] + Isosorbide 5-Mononitrate 2-Beta-D-Glucuronide [cytosol] | several | - | - | -
beta-glucuronidase reaction product export Isosorbide 5-Mononitrate, periplasmatic | Isosorbide 5-Mononitrate [cytosol] -> Isosorbide 5-Mononitrate [periplasm] | several | - | - | -
Isosorbide 5-Mononitrate  diffusion extracellular to periplasm | Isosorbide 5-Mononitrate [extracellular space] <-> Isosorbide 5-Mononitrate [periplasm] | several | - | - | -
Ketoprofen Glucuronide diffusion extracellular to periplasm | Ketoprofen Glucuronide [extracellular space] <-> Ketoprofen Glucuronide [periplasm] | several | - | - | -
Glucuronate transport in via proton symport Ketoprofen Glucuronide, periplasmatic | proton [periplasm] + Ketoprofen Glucuronide [periplasm] -> proton [cytosol] + Ketoprofen Glucuronide [cytosol] | several | - | - | -
beta-glucuronidase reaction product export Ketoprofen (2-(3-Benzoylphenyl)Propionic Acid), periplasmatic | Ketoprofen (2-(3-Benzoylphenyl)Propionic Acid) [cytosol] -> Ketoprofen (2-(3-Benzoylphenyl)Propionic Acid) [periplasm] | several | - | - | -
Ketoprofen (2-(3-Benzoylphenyl)Propionic Acid) diffusion extracellular to periplasm | Ketoprofen (2-(3-Benzoylphenyl)Propionic Acid) [extracellular space] <-> Ketoprofen (2-(3-Benzoylphenyl)Propionic Acid) [periplasm] | several | - | - | -
potassium diffusion extracellular to periplasm | potassium [extracellular space] <-> potassium [periplasm] | several | - | - | -
potassium transport via uniport reversible (facilitated diffusion), periplasmatic | potassium [periplasm] <-> potassium [cytosol] | several | - | - | -
potassium proton antiporter irreversible, periplasmatic | proton [periplasm] + potassium [cytosol] -> proton [cytosol] + potassium [periplasm] | several | - | - | -
Lactulose diffusion extracellular to periplasm | Lactulose [extracellular space] <-> Lactulose [periplasm] | several | - | - | -
Lactulose transport via proton symport, periplasmatic | proton [periplasm] + Lactulose [periplasm] <-> proton [cytosol] + Lactulose [cytosol] | several | - | - | -
D-lactate diffusion extracellular to periplasm | D-lactate [extracellular space] <-> D-lactate [periplasm] | several | - | - | -
D-Lactate Transport via Proton Symport, periplasmatic | proton [periplasm] + D-lactate [periplasm] <-> proton [cytosol] + D-lactate [cytosol] | several | - | - | -
L-lactate diffusion extracellular to periplasm | L-lactate [extracellular space] <-> L-lactate [periplasm] | several | - | - | -
L-Lactate Reversible Transport via Proton Symport, periplasmatic | proton [periplasm] + L-lactate [periplasm] <-> proton [cytosol] + L-lactate [cytosol] | several | - | - | -
Lactose diffusion extracellular to periplasm | Lactose [extracellular space] <-> Lactose [periplasm] | several | - | - | -
lactose transport via ABC system (import), periplasmatic | ATP [cytosol] + Water [cytosol] + Lactose [periplasm] -> ADP [cytosol] + proton [cytosol] + Lactose [cytosol] + hydrogenphosphate [cytosol] | several | - | - | -
Lactose transport via proton symport, periplasmatic | proton [periplasm] + Lactose [periplasm] <-> proton [cytosol] + Lactose [cytosol] | several | - | - | -
L-cysteate(1-) diffusion extracellular to periplasm | L-cysteate(1-) [extracellular space] <-> L-cysteate(1-) [periplasm] | several | - | - | -
L-cysteate transport via ABC system, periplasmatic | L-cysteate(1-) [periplasm] + ATP [cytosol] + Water [cytosol] -> L-cysteate(1-) [cytosol] + ADP [cytosol] + proton [cytosol] + hydrogenphosphate [cytosol] | several | - | - | -
L-leucine diffusion extracellular to periplasm | L-leucine [extracellular space] <-> L-leucine [periplasm] | several | - | - | -
L-leucine transport via ABC system, periplasmatic | ATP [cytosol] + Water [cytosol] + L-leucine [periplasm] -> ADP [cytosol] + proton [cytosol] + L-leucine [cytosol] + hydrogenphosphate [cytosol] | several | - | - | -
L-leucine reversible transport via proton symport, periplasmatic | proton [periplasm] + L-leucine [periplasm] <-> proton [cytosol] + L-leucine [cytosol] | several | - | - | -
Transport of L-Leucine via Sodium Symport, periplasmatic | L-leucine [periplasm] + Sodium [periplasm] -> L-leucine [cytosol] + Sodium [cytosol] | several | - | - | -
beta-glucuronidase reaction product export Losartan-E3174/ losartan-M6, periplasmatic | Losartan-E3174/ losartan-M6 [cytosol] -> Losartan-E3174/ losartan-M6 [periplasm] | several | - | - | -
Losartan-E3174/ losartan-M6 diffusion extracellular to periplasm | Losartan-E3174/ losartan-M6 [extracellular space] <-> Losartan-E3174/ losartan-M6 [periplasm] | several | - | - | -
Losartan-N1-glucuronide diffusion extracellular to periplasm | Losartan-N1-glucuronide [extracellular space] <-> Losartan-N1-glucuronide [periplasm] | several | - | - | -
Glucuronate transport in via proton symport Losartan-N1-glucuronide, periplasmatic | proton [periplasm] + Losartan-N1-glucuronide [periplasm] -> proton [cytosol] + Losartan-N1-glucuronide [cytosol] | several | - | - | -
Losartan-M4 (glucuronide derivative) diffusion extracellular to periplasm | Losartan-M4 (glucuronide derivative) [extracellular space] <-> Losartan-M4 (glucuronide derivative) [periplasm] | several | - | - | -
Glucuronate transport in via proton symport Losartan-M4 (glucuronide derivative), periplasmatic | proton [periplasm] + Losartan-M4 (glucuronide derivative) [periplasm] -> proton [cytosol] + Losartan-M4 (glucuronide derivative) [cytosol] | several | - | - | -
Losartan-N2-glucuronide / Losartan-M7 diffusion extracellular to periplasm | Losartan-N2-glucuronide / Losartan-M7 [extracellular space] <-> Losartan-N2-glucuronide / Losartan-M7 [periplasm] | several | - | - | -
Glucuronate transport in via proton symport Losartan-N2-glucuronide / Losartan-M7, periplasmatic | proton [periplasm] + Losartan-N2-glucuronide / Losartan-M7 [periplasm] -> proton [cytosol] + Losartan-N2-glucuronide / Losartan-M7 [cytosol] | several | - | - | -
beta-glucuronidase reaction product export Losartan, periplasmatic | Losartan [cytosol] -> Losartan [periplasm] | several | - | - | -
Losartan diffusion extracellular to periplasm | Losartan [extracellular space] <-> Losartan [periplasm] | several | - | - | -
Glycodeoxycholic Acid diffusion extracellular to periplasm | Glycodeoxycholic Acid [extracellular space] <-> Glycodeoxycholic Acid [periplasm] | several | - | - | -
Maltohexaose diffusion extracellular to periplasm | Maltohexaose [extracellular space] <-> Maltohexaose [periplasm] | several | - | - | -
maltohexaose transport via ABC system, periplasmatic | ATP [cytosol] + Water [cytosol] + Maltohexaose [periplasm] -> ADP [cytosol] + proton [cytosol] + Maltohexaose [cytosol] + hydrogenphosphate [cytosol] | several | - | - | -
maltotriose diffusion extracellular to periplasm | maltotriose [extracellular space] <-> maltotriose [periplasm] | several | - | - | -
Maltotriose transport via ABC system, periplasmatic | ATP [cytosol] + Water [cytosol] + maltotriose [periplasm] -> ADP [cytosol] + proton [cytosol] + maltotriose [cytosol] + hydrogenphosphate [cytosol] | several | 3.6.3 | - | -
Maltose diffusion extracellular to periplasm | Maltose [extracellular space] <-> Maltose [periplasm] | several | - | - | -
maltose transport via ABC system, periplasmatic | ATP [cytosol] + Water [cytosol] + Maltose [periplasm] -> ADP [cytosol] + proton [cytosol] + Maltose [cytosol] + hydrogenphosphate [cytosol] | several | 3.6.3.19 | - | -
maltose transport via PEP:Pyr PTS, periplasmatic | Maltose [periplasm] + Phosphoenolpyruvate [cytosol] -> Maltose 6-phosphate [cytosol] + Pyruvate [cytosol] | several | - | - | -
(S)-malate(2-) diffusion extracellular to periplasm | L-malate [extracellular space] <-> L-malate [periplasm] | several | - | - | -
Malate transport via proton symport (2 H), periplasmatic | 2 proton [periplasm] + L-malate [periplasm] -> 2 proton [cytosol] + L-malate [cytosol] | several | - | - | -
L-malate reversible transport via proton symport, periplasmatic | proton [periplasm] + L-malate [periplasm] <-> proton [cytosol] + L-malate [cytosol] | several | - | - | -
D-Mannose 6-phosphate diffusion extracellular to periplasm | D-Mannose 6-phosphate [extracellular space] <-> D-Mannose 6-phosphate [periplasm] | several | - | - | -
Mannose-6-phosphate transport via phosphate antiport, periplasmatic | D-Mannose 6-phosphate [periplasm] + 2 hydrogenphosphate [cytosol] -> D-Mannose 6-phosphate [cytosol] + 2 hydrogenphosphate [periplasm] | several | - | - | -
mannotriose (beta-1,4) diffusion extracellular to periplasm | mannotriose (beta-1,4) [extracellular space] <-> mannotriose (beta-1,4) [periplasm] | several | - | - | -
mannotriose transport via ABC transporter, periplasmatic | ATP [cytosol] + Water [cytosol] + mannotriose (beta-1,4) [periplasm] -> ADP [cytosol] + proton [cytosol] + mannotriose (beta-1,4) [cytosol] + hydrogenphosphate [cytosol] | several | - | - | -
D-Mannose diffusion extracellular to periplasm | D-Mannose [extracellular space] <-> D-Mannose [periplasm] | several | - | - | -
mannose transport via ABC transporter, periplasmatic | ATP [cytosol] + Water [cytosol] + D-Mannose [periplasm] -> ADP [cytosol] + proton [cytosol] + D-Mannose [cytosol] + hydrogenphosphate [cytosol] | several | - | - | -
D-mannose transport via PEP:Pyr PTS, periplasmatic | D-Mannose [periplasm] + Phosphoenolpyruvate [cytosol] -> D-Mannose 6-phosphate [cytosol] + Pyruvate [cytosol] | several | - | - | -
Midazolam-Glucuronide diffusion extracellular to periplasm | Midazolam-Glucuronide [extracellular space] <-> Midazolam-Glucuronide [periplasm] | several | - | - | -
Glucuronate transport in via proton symport Midazolam-glucuronide, periplasmatic | proton [periplasm] + Midazolam-Glucuronide [periplasm] -> proton [cytosol] + Midazolam-Glucuronide [cytosol] | several | - | - | -
Midazolam Glucuronide diffusion extracellular to periplasm | Midazolam Glucuronide [extracellular space] <-> Midazolam Glucuronide [periplasm] | several | - | - | -
Glucuronate transport in via proton symport Midazolam Glucuronide, periplasmatic | proton [periplasm] + Midazolam Glucuronide [periplasm] -> proton [cytosol] + Midazolam Glucuronide [cytosol] | several | - | - | -
beta-glucuronidase reaction product export Midazolam, periplasmatic | Midazolam [cytosol] -> Midazolam [periplasm] | several | - | - | -
Midazolam diffusion extracellular to periplasm | Midazolam [extracellular space] <-> Midazolam [periplasm] | several | - | - | -
Melibiose diffusion extracellular to periplasm | Melibiose [extracellular space] <-> Melibiose [periplasm] | several | - | - | -
Melibiose transport in via symport, reversible, periplasmatic | proton [periplasm] + Melibiose [periplasm] <-> proton [cytosol] + Melibiose [cytosol] | several | - | - | -
methanol diffusion extracellular to periplasm | methanol [extracellular space] <-> methanol [periplasm] | several | - | - | -
Methanol Diffusion, periplasmatic | methanol [periplasm] <-> methanol [cytosol] | several | - | - | -
L-methionyl-L-alanine diffusion extracellular to periplasm | L-methionyl-L-alanine [extracellular space] <-> L-methionyl-L-alanine [periplasm] | several | - | - | -
L-methionyl-L-alanine transport via ABC system, periplasmatic | ATP [cytosol] + Water [cytosol] + L-methionyl-L-alanine [periplasm] -> ADP [cytosol] + proton [cytosol] + L-methionyl-L-alanine [cytosol] + hydrogenphosphate [cytosol] | several | - | - | -
L-methionine-R-sulfoxide diffusion extracellular to periplasm | L-methionine-R-sulfoxide [extracellular space] <-> L-methionine-R-sulfoxide [periplasm] | several | - | - | -
L-methionine R-oxide transport via ABC system, periplasmatic | ATP [cytosol] + Water [cytosol] + L-methionine-R-sulfoxide [periplasm] -> ADP [cytosol] + proton [cytosol] + L-methionine-R-sulfoxide [cytosol] + hydrogenphosphate [cytosol] | several | - | - | -
L-Methionine Sulfoxide diffusion extracellular to periplasm | L-Methionine Sulfoxide [extracellular space] <-> L-Methionine Sulfoxide [periplasm] | several | - | - | -
L-methionine S-oxide transport via ABC system, periplasmatic | ATP [cytosol] + Water [cytosol] + L-Methionine Sulfoxide [periplasm] -> ADP [cytosol] + proton [cytosol] + L-Methionine Sulfoxide [cytosol] + hydrogenphosphate [cytosol] | several | - | - | -
D-Methionine diffusion extracellular to periplasm | D-Methionine [extracellular space] <-> D-Methionine [periplasm] | several | - | - | -
D-methionine transport via ABC system, periplasmatic | ATP [cytosol] + Water [cytosol] + D-Methionine [periplasm] -> ADP [cytosol] + proton [cytosol] + D-Methionine [cytosol] + hydrogenphosphate [cytosol] | several | - | - | -
L-methionine diffusion extracellular to periplasm | L-methionine [extracellular space] <-> L-methionine [periplasm] | several | - | - | -
magnesium diffusion extracellular to periplasm | magnesium [extracellular space] <-> magnesium [periplasm] | several | - | - | -
magnesium transport via ABC system, periplasmatic | ATP [cytosol] + Water [cytosol] + magnesium [periplasm] -> ADP [cytosol] + proton [cytosol] + magnesium [cytosol] + hydrogenphosphate [cytosol] | several | - | - | -
magnesium transport in/out via permease (no H+), periplasmatic | magnesium [cytosol] <-> magnesium [periplasm] | several | - | - | -
Misonidazole Glucuronide diffusion extracellular to periplasm | Misonidazole Glucuronide [extracellular space] <-> Misonidazole Glucuronide [periplasm] | several | - | - | -
Glucuronate transport in via proton symport Misonidazole Glucuronide, periplasmatic | proton [periplasm] + Misonidazole Glucuronide [periplasm] -> proton [cytosol] + Misonidazole Glucuronide [cytosol] | several | - | - | -
beta-glucuronidase reaction product export Misonidazole, periplasmatic | Misonidazole [cytosol] -> Misonidazole [periplasm] | several | - | - | -
Misonidazole diffusion extracellular to periplasm | Misonidazole [extracellular space] <-> Misonidazole [periplasm] | several | - | - | -
Menaquinone Secretion/ Uptake (Menaquinone 8), periplasmatic | Menaquinone 8 [cytosol] <-> Menaquinone 8 [periplasm] | several | - | - | -
Menaquinone 8 diffusion extracellular to periplasm | Menaquinone 8 [extracellular space] <-> Menaquinone 8 [periplasm] | several | - | - | -
Mn2+ diffusion extracellular to periplasm | Mn2+ [extracellular space] <-> Mn2+ [periplasm] | several | - | - | -
manganese transport in via proton symport, periplasmatic | proton [periplasm] + Mn2+ [periplasm] -> proton [cytosol] + Mn2+ [cytosol] | several | - | - | -
D-Mannitol diffusion extracellular to periplasm | D-Mannitol [extracellular space] <-> D-Mannitol [periplasm] | several | - | - | -

Subsystem: Transport, periplasmatic